Pathway: Sphingolipid metabolism - Mannheimia pernigra ZY170218
KEGG pathway mann00600
Organism: Mannheimia pernigra ZY170218 (Prokaryotes > Bacteria > other Gammaproteobacteria > Mannheimia)
Projected from a reference pathway through KEGG orthologs, so not all of it need apply to this organism.
Only part of this genome's gene assignments is listed here.
Class: Metabolism > Lipid metabolism

## Reactions
* GM4 => Galactosylceramide. Galactosylceramide + N-Acetylneuraminate <=> GM4 + H2O (R04018, EC 3.2.1.18). Catalysed by sialidase-1: GM695_07170.
* GM3 => Lactosylceramide. Lactosylceramide + N-Acetylneuraminate <=> GM3 + H2O (R03491, EC 3.2.1.18). Catalysed by sialidase-1: GM695_07170.
